One subsystem of EMBL GEMs Bacteroides fluxus YIT 12057, a genome-scale metabolic model of Bacteroides fluxus YIT 12057: 18 reactions and 11 genes.
The model file names no subsystems; reactions are grouped by the subsystem or pathway that their identifiers have in BiGG, VMH, KEGG or MetaCyc, so a group may be only a fragment of its pathway.

- Acetyl-CoA + L-Homoserine <-> CoA + O Acetyl L homoserine in the cytosol. Homoserine O trans acetylase (EC 2.3.1.31), encoded by metA [WP_009124583_1] or HMPREF9446_RS03830 [WP_039968458_1].
- Hydrogen sulfide + O Acetyl L homoserine -> Acetate + H+ + L-Homocysteine in the cytosol. O acetylhomoserine  thiol  lyase (EC 2.5.1.49), encoded by HMPREF9446_RS05700 [WP_009124501_1] or HMPREF9446_RS03830 [WP_039968458_1].
- S-Adenosyl-L-homocysteine + H2O <-> Adenosine + L-Homocysteine in the cytosol. Adenosylhomocysteinase (EC 3.3.1.1), no gene assigned.
- L-Homocysteine + L-Serine -> L-Cystathionine + H2O in the cytosol. Cystathionine beta synthase (EC 4.2.1.22), no gene assigned.
- L-Cystathionine + H2O -> L-Homocysteine + Ammonium + Pyruvate in the cytosol. Cystathionine b-lyase (EC 4.4.1.8), encoded by HMPREF9446_RS08830 [WP_009125245_1].
- 5-Methyltetrahydrofolate + L-Homocysteine -> H+ + L-Methionine + 5,6,7,8-Tetrahydrofolate in the cytosol. Methionine synthase (EC 2.1.1.13), encoded by metH [WP_009124066_1].
- ATP + H2O + L-Methionine -> S-Adenosyl-L-methionine + Phosphate + Diphosphate in the cytosol. Methionine adenosyltransferase (EC 2.5.1.6), encoded by metK [WP_009125835_1].
- S-Adenosyl-L-methionine + Cytosine <-> S-Adenosyl-L-homocysteine + H+ + 5-Methylcytosine in the cytosol. Cytosine 5 methyltransferase (EC 2.1.1.37), no gene assigned.
- S-Adenosyl-L-homocysteine + H2O -> Adenine + S-Ribosyl-L-homocysteine in the cytosol. S-adenosylhomocysteine nucleosidase (EC 3.2.2.9), encoded by HMPREF9446_RS08565 [WP_009125192_1].
- S-Ribosyl-L-homocysteine -> 4,5-dihydroxy-2,3-pentanedione + L-Homocysteine in the cytosol. S-ribosylhomocysteine cleavage enzyme (EC 4.4.1.21), encoded by HMPREF9446_RS08560 [WP_009125191_1].
- 4,5-dihydroxy-2,3-pentanedione -> H2O + 4-hydroxy-5-methyl-3(2H)-furanone in the cytosol. 4,5-dihydroxy-2,3-pentanedione cyclization (spontaneous), spontaneous (no gene).
- 5-Methyltetrahydrofolate + L-Homocysteine -> L-Methionine + 5,6,7,8-Tetrahydrofolate in the cytosol. METS (EC 2.1.1.13), encoded by metH [WP_009124066_1].
- Hydrogen peroxide + L-Methionine -> H2O + L-Methionine Sulfoxide in the cytosol. Methionine oxidation (spontaneous), spontaneous (no gene).
- L-Methionine Sulfoxide + Reduced thioredoxin -> H2O + L-Methionine + Oxidized thioredoxin in the cytosol. L-methionine-S-oxide reductase (EC 1.8.4.14), encoded by WP_009124507.1 or (trxA [WP_009124017_1] and WP_009124507.1) or (HMPREF9446_RS03415 [WP_009124018_1] and WP_009124507.1) or (WP_009124507.1 and trxA [WP_009124681_1]).
- Hydrogen peroxide + L-Methionine -> H2O + L-methionine-R-sulfoxide in the cytosol. Methionine oxidation 2 (spontaneous), spontaneous (no gene).
- L-methionine-R-sulfoxide + Reduced thioredoxin -> H2O + L-Methionine + Oxidized thioredoxin in the cytosol. L-methionine-R-sulfoxide reductase (EC 1.8.4.14), encoded by WP_009124507.1.
- L-Homoserine + Succinyl-CoA -> CoA + O-Succinyl-L-homoserine in the cytosol. Homoserine O-succinyltransferase (EC 2.3.1.46), encoded by metA [WP_009124583_1].
- Hydrogen sulfide + O-Succinyl-L-homoserine -> H+ + L-Homocysteine + Succinate in the cytosol. O-succinylhomoserine lyase (H2S) (EC 2.5.1.48), encoded by HMPREF9446_RS03830 [WP_039968458_1].

Subsystem: Methionine Metabolism